Pentose phosphate pathway in Streptococcus mutans NFSM2
Subsystem of AGORA2 Streptococcus mutans NFSM2, a genome-scale metabolic model of Streptococcus mutans NFSM2, version 2.01. It holds 13 reactions and 14 genes.

1. ATP:Sedoheptulose 1-Phosphotransferase, EC 2.7.1.3
   Sedoheptulose + ATP <-> Sedoheptulose 1-phosphate + ADP + proton  (cytosol)
   Genes: SMU52_RS05475

2. Phosphopentomutase, EC 5.4.2.-, 5.4.2.2, 5.4.2.7
   alpha-D-Ribose 1-phosphate <-> alpha-D-Ribose 5-phosphate  (cytosol)
   Genes: WP_002279728.1 or SMU52_RS04260

3. Phosphoribosylpyrophosphate Synthetase, EC 2.7.6.1
   ATP + alpha-D-Ribose 5-phosphate <-> AMP + proton + 5-Phospho-alpha-D-ribose 1-diphosphate  (cytosol)
   Genes: SMU52_RS01695 or SMU52_RS05825

4. Ribose-5-Phosphate Isomerase, EC 5.3.1.6
   alpha-D-Ribose 5-phosphate <-> D-ribulose 5-phosphate(2-)  (cytosol)
   Genes: 857141.3.1089_39.peg

5. Ribulose 5-Phosphate 3-Epimerase, EC 5.1.3.1
   D-ribulose 5-phosphate(2-) <-> D-xylulose 5-phosphate(2-)  (cytosol)
   Genes: (SMU52_RS07170 or WP_002264901.1) or (WP_002279603.1 or SMU52_RS08305)

6. Transketolase, EC 2.2.1.1
   alpha-D-Ribose 5-phosphate + D-xylulose 5-phosphate(2-) <-> Glyceraldehyde 3-phosphate + Sedoheptulose 7-phosphate  (cytosol)
   Genes: 857141.3.968_42.peg

7. 2-Deoxy-D-ribose-5-phosphate acetaldehyde-lyase, EC 4.1.2.4
   2-deoxy-D-ribose 5-phosphate(2-) <-> Acetaldehyde + Glyceraldehyde 3-phosphate  (cytosol)
   Genes: SMU52_RS05490

8. Transketolase, EC 2.2.1.1
   D-Erythrose 4-phosphate + D-xylulose 5-phosphate(2-) <-> D-Fructose 6-phosphate + Glyceraldehyde 3-phosphate  (cytosol)
   Genes: 857141.3.968_42.peg

9. ATPSedoheptulose 7-phosphate 1-phosphotransferase, EC 2.7.1.11
   ATP + Sedoheptulose 7-phosphate -> ADP + proton + Sedoheptulose 1,7-bisphosphate  (cytosol)
   Genes: SMU52_RS05195

10. Sedoheptulose 1,7-bisphosphate D-glyceraldehyde-3-phosphate-lyase, EC 4.1.2.13
   Sedoheptulose 1,7-bisphosphate <-> Dihydroxyacetone phosphate + D-Erythrose 4-phosphate  (cytosol)
   Genes: SMU52_RS02370

11. Xylitol Dehydrogenase (D-Xyulose-Forming), EC 1.1.1.9
   Nicotinamide adenine dinucleotide + xylitol <-> proton + Nicotinamide adenine dinucleotide - reduced + D-xylulose  (cytosol)

12. Xylulokinase, EC 2.7.1.17
   ATP + D-xylulose -> ADP + proton + D-xylulose 5-phosphate(2-)  (cytosol)

13. 2-Deoxy-D-Ribose 1-Phosphate 1, 5-Phosphomutase Ec:5.4.2.7
   2-Deoxy-D-ribose 1-phosphate <-> 2-deoxy-D-ribose 5-phosphate(2-)  (cytosol)
   Genes: SMU52_RS04260 or WP_002279728.1